iSF1195 (SBRG/bigg_models): Threonine and Lysine Metabolism
Organism: an organism or community that the file does not name
18 reactions and 18 genes.

1. Aspartate kinase (ASPK), EC 2.7.2.4
   L-Aspartate + ATP ⇌ 4-Phospho-L-aspartate + ADP  (cytosol)
   Genes: SF0002 or SF4018 or SF4181

2. Aspartate-semialdehyde dehydrogenase (ASAD), EC 1.2.1.11
   Phosphate + NADP+ + L-Aspartate 4-semialdehyde ⇌ NADPH + 4-Phospho-L-aspartate + H+  (cytosol)
   Genes: SF3456

3. L-allo-threonine dehydrogenase (ATHRDHr), EC 1.1.1.381
   L-Allo-threonine + NADP+ ⇌ NADPH + L-2-Amino-3-oxobutanoate + H+  (cytosol)
   Genes: SF1556

4. L-2-amino-3-oxobutanoate decarboxylation (spontaneous) (AOBUTDs), EC 1.1.1.381
   H+ + L-2-Amino-3-oxobutanoate → CO2 + Aminoacetone  (cytosol)
   Genes: none (spontaneous)

5. Homoserine dehydrogenase (NADPH) (HSDy), EC 1.1.1.3
   NADP+ + L-Homoserine ⇌ NADPH + H+ + L-Aspartate 4-semialdehyde  (cytosol)
   Genes: SF4018 or SF0002

6. Dihydrodipicolinate synthase (DHDPS)
   L-Aspartate 4-semialdehyde + Pyruvate → H+ + 2,3-Dihydrodipicolinate + 2 H2O  (cytosol)
   Genes: SF2521

7. Dihydrodipicolinate reductase (NADPH) (DHDPRy), EC 1.3.1.26
   NADPH + H+ + 2,3-Dihydrodipicolinate → 2,3,4,5-Tetrahydrodipicolinate + NADP+  (cytosol)
   Genes: SF0028

8. Tetrahydrodipicolinate succinylase (THDPS), EC 2.3.1.117
   2,3,4,5-Tetrahydrodipicolinate + Succinyl-CoA + H2O → CoA + N-Succinyl-2-L-amino-6-oxoheptanedioate  (cytosol)
   Genes: SF0156

9. Succinyldiaminopimelate transaminase (SDPTA), EC 2.6.1.17
   2-Oxoglutarate + N-Succinyl-LL-2,6-diaminoheptanedioate ⇌ L-Glutamate + N-Succinyl-2-L-amino-6-oxoheptanedioate  (cytosol)
   Genes: SF3378

10. Homoserine kinase (HSK), EC 2.7.1.39
   L-Homoserine + ATP → ADP + H+ + O-Phospho-L-homoserine  (cytosol)
   Genes: SF0003

11. Threonine synthase (THRS), EC 4.2.3.1
   O-Phospho-L-homoserine + H2O → Phosphate + L-Threonine  (cytosol)
   Genes: SF0004

12. THRAi
   L-Threonine → Acetaldehyde + Glycine  (cytosol)
   Genes: SF2598 or SF0825

13. Phospho-L-threonine phosphatase (periplasmic) (PTHRpp), EC 3.1.3
   L-Threonine O-3-phosphate + H2O → Phosphate + L-Threonine  (periplasm)
   Genes: SF4149

14. Succinyl-diaminopimelate desuccinylase (SDPDS), EC 3.5.1.18
   H2O + N-Succinyl-LL-2,6-diaminoheptanedioate → LL-2,6-Diaminoheptanedioate + Succinate  (cytosol)
   Genes: SF2514

15. Diaminopimelate epimerase (DAPE), EC 5.1.1.7
   LL-2,6-Diaminoheptanedioate ⇌ meso-2,6-Diaminoheptanedioate  (cytosol)
   Genes: SF3887

16. Diaminopimelate decarboxylase (DAPDC), EC 4.1.1.20
   H+ + meso-2,6-Diaminoheptanedioate → CO2 + L-Lysine  (cytosol)
   Genes: SF2848

17. Lysine decarboxylase (LYSDC), EC 4.1.1.18
   H+ + L-Lysine → 1,5-Diaminopentane + CO2  (cytosol)
   Genes: SF0176

18. THRA2i
   L-Allo-threonine → Glycine + Acetaldehyde  (cytosol)
   Genes: SF2598 or SF0825